Organism: Homo sapiens
Category: Metabolite Pathway / Metabolic

Summary:
A triglyceride (TG, triacylglycerol, TAG, or triacylglyceride) is an ester derived from glycerol and three fatty acids. Triglycerides are the main constituents of body fat in humans and other animals, as well as vegetable fat. They are also present in the blood to enable the bidirectional transference of adipose fat and blood glucose from the liver, and are a major component of human skin oils. (Wikipedia) De novo biosynthesis of triglycerides is also known as the phosphatidic acid pathway, and it is mainly associated with the liver and adipose tissue. All membrane-localized enzymes are coloured dark green in the image. First, dihydroxyacetone phosphate (or glycerone phosphate) from glycolysis is used by the cytosolic enzyme glycerol-3-phosphate dehydrogenase [NAD(+)] to synthesize sn-glycerol 3-phosphate. Second, the mitochondrial outer membrane enzyme glycerol-3-phosphate acyltransferase esterifies an acyl-group to the sn-1 position of sn-glycerol 3-phosphate to form 1-acyl-sn-glycerol 3-phosphate (lysophosphatidic acid or LPA). The next three steps are localized to the endoplasmic reticulum membrane. The enzyme 1-acyl-sn-glycerol-3-phosphate acyltransferase converts LPA into phosphatidic acid (1,2-diacyl-sn-glycerol 3-phosphate) by esterifying an acyl-group to the sn-2 position of the glycerol backbone. Next, magnesium-dependent phosphatidate phosphatase catalyzes the conversion of phosphatidic acid into diacylglycerol. Last, the enzyme diacylglycerol O-acyltransferase synthesizes triacylglycerol from diacylglycerol and a fatty acyl-CoA.

Reactions:
1. NADH + Dihydroxyacetone phosphate + Hydrogen Ion => NAD + Glycerol 3-phosphate; enzyme: Glycerol-3-phosphate dehydrogenase [NAD(+)], cytoplasmic (GPD1)
2. Nonadecanoyl-CoA + Glycerol 3-phosphate => Coenzyme A + LPA(19:0/0:0); enzyme: Glycerol-3-phosphate acyltransferase 1, mitochondrial (GPAM)
3. Docosanoyl-CoA + LPA(19:0/0:0) => Coenzyme A + PA(19:0/22:0); enzyme: 1-acyl-sn-glycerol-3-phosphate acyltransferase alpha (AGPAT1)
4. PA(19:0/22:0) + Water => Phosphate + DG(19:0/22:0/0:0); enzyme: Phosphatidate phosphatase LPIN1 (LPIN1)
5. Docosanoyl-CoA + DG(19:0/22:0/0:0) => Coenzyme A + TG(19:0/22:0/22:0); enzyme: Diacylglycerol O-acyltransferase 1 (DGAT1)

Linked pathways:
Glycolysis via Dihydroxyacetone phosphate

Proteins:
Glycerol-3-phosphate acyltransferase 1, mitochondrial (GPAM, Q9HCL2); Glycerol-3-phosphate dehydrogenase [NAD(+)], cytoplasmic (GPD1, P21695); 1-acyl-sn-glycerol-3-phosphate acyltransferase alpha (AGPAT1, Q99943); Diacylglycerol O-acyltransferase 1 (DGAT1, O75907); Phosphatidate phosphatase LPIN1 (LPIN1, Q14693)

Metabolites:
Coenzyme A; DG(19:0/22:0/0:0); Dihydroxyacetone phosphate; Docosanoyl-CoA; Glycerol 3-phosphate; Hydrogen Ion; LPA(19:0/0:0); NAD; NADH; Nonadecanoyl-CoA; PA(19:0/22:0); Phosphate; TG(19:0/22:0/22:0); Water

References:
PMID 18238778, PMID 21873652, PMID 16214399, PMID 8944226, PMID 24549054, PMID 7772607, PMID 14702039, PMID 17974005

Pathway: De Novo Triacylglycerol Biosynthesis TG(19:0/22:0/22:0) (SMP0026166, PW027041)